One subsystem of AGORA2 Streptococcus pneumoniae GA16531, a genome-scale metabolic model of Streptococcus pneumoniae GA16531, version 2.01: 8 reactions and 7 genes.

1. 4-hydroxy-tetrahydrodipicolinate synthase
   L-Aspartate 4-semialdehyde + Pyruvate <=> 4-hydroxy-tetrahydrodipicolinate + H2O + H+  (cytosol)
   Genes: 760781.3.1050.peg

2. 4-hydroxy-tetrahydrodipicolinate reductase
   4-hydroxy-tetrahydrodipicolinate + H+ + NADH <=> H2O + NAD+ + 2,3,4,5-Tetrahydrodipicolinate  (cytosol)
   Genes: 760781.3.1556.peg

3. L,L-diaminopimelate aminotransferase (irreversible)
   L-glutamate + H2O + H+ + 2,3,4,5-Tetrahydrodipicolinate => LL-2,6-Diaminoheptanedioate + 2-Oxoglutarate  (cytosol)
   Genes: 760781.3.2118.peg

4. Acetyl-L,L-diaminopimelate aminotransferase, EC 2.6.1.-
   2-Oxoglutarate + N6-Acetyl-LL-2,6-diaminoheptanedioate <=> N Acetyl L 2 amino 6 oxopimelate + L-glutamate  (cytosol)
   Genes: 760781.3.2117.peg

5. 2,3,4,5-Tetrahydrodipicolinate conversion to L-2-Amino-6-oxopimelate (spontaneous)
   H2O + H+ + 2,3,4,5-Tetrahydrodipicolinate => L-2-Amino-6-oxopimelate  (cytosol)

6. N-acetyl-L,L-diaminopimelate deacetylase irreversible
   H2O + N6-Acetyl-LL-2,6-diaminoheptanedioate => LL-2,6-Diaminoheptanedioate + Acetate  (cytosol)
   Genes: SPAR40_RS14070

7. diaminopimelate decarboxylase, EC 4.1.1.20
   meso-2,6-Diaminoheptanedioate + H+ => CO2 + L-lysine  (cytosol)
   Genes: SPAR40_RS13420

8. lysine decarboxylase, EC 4.1.1.18
   H+ + L-lysine => 1,5-Diaminopentane + CO2  (cytosol)
   Genes: SPAR40_RS08345

Genes: 760781.3.2118.peg, 760781.3.1556.peg, 760781.3.1050.peg, 760781.3.2117.peg, SPAR40_RS14070, SPAR40_RS13420, SPAR40_RS08345

Subsystem: Lysine metabolism